AGORA2 Klebsiella pneumoniae UHKPC23: Propanoate metabolism
Organism: Klebsiella pneumoniae UHKPC23
15 reactions and 44 genes.
Reactions are grouped by the subsystem they have in other AGORA2 strains.

reaction | equation | compartment | EC | gene rule | PMID
12PPDSDH: S Propane 1 2 diol dehydratase | (S)-propane-1,2-diol -> H2O + Propanal | cytoplasm | 4.2.1.28 | WP_002917676.1 or HK30_RS00885 or WP_002915744.1 or HK30_RS17575 or HK30_RS17585 or WP_002915750.1 or HK30_RS00895 or HK30_RS00890 or WP_002915746.1 or HK30_RS17580 | -
13PPDH: 1,3-propanediol dehydrogenase | 3-Hydroxypropanal + H+ + NADH -> Propane-1,3-diol + NAD+ | cytoplasm | 1.1.1.202 | - | -
2HBO: 2-Hydroxybutyrate:NAD+ Oxidoreductase | 2-Hydroxybutyrate + NAD+ <-> 2-Oxobutanoate + H+ + NADH | cytoplasm | 1.1.1.27 | WP_002904491.1 or HK30_RS05925 or HK30_RS08410 or HK30_RS14415 | -
OBTFL: 2-Oxobutanoate formate lyase | 2-Oxobutanoate + CoA -> Formate + Propanoyl-CoA | cytoplasm | 2.3.1.54 | HK30_RS17095 or HK30_RS03075 or HK30_RS12820 or HK30_RS00050 | -
MCITS: 2-Methylcitrate Synthase | H2O + Oxaloacetate + Propanoyl-CoA -> 2-methylcitrate(3-) + CoA + H+ | cytoplasm | 2.3.3.5 | HK30_RS03720 | -
PPCOAOc: Propanoyl-CoA:FAD 2,3-oxidoreductase | FAD + Propanoyl-CoA <-> FADH2 + acryloyl-CoA(4-) | cytoplasm | - | HK30_RS04240 or WP_004151338.1 or HK30_RS04250 | -
PTA2: Phosphate acetyltransferase | phosphate + Propanoyl-CoA -> CoA + Propanoyl phosphate | cytoplasm | 2.3.1.8 | HK30_RS00470 or WP_002913722.1 or WP_002913196.1 | -
PPAKr: Propionate kinase | ADP + Propanoyl phosphate <-> ATP + Propionate | cytoplasm | 2.7.2.1 | WP_002913195.1 or HK30_RS00475 or HK30_RS12825 or WP_002915859.1 or HK30_RS12825 or HK30_RS00970 or HK30_RS12825 or WP_002915859.1 | -
ACCOAL: Acetate Coenzyme A Ligase (ADP-Forming) | ATP + CoA + Propionate -> ADP + phosphate + Propanoyl-CoA | cytoplasm | 6.2.1.13 | unknown gene and (HK30_RS15165 or WP_002885145.1) | -
PYRCT: S 2 Methyl 3 oxopropanoyl CoA pyruvate carboxyltransferase | (S)-methylmalonyl-CoA(5-) + Pyruvate <-> Oxaloacetate + Propanoyl-CoA | cytoplasm | - | HK30_RS22415 or WP_002886928.1 | -
MALCOAPYRCT: Malonyl CoA pyruvate carboxytransferase | Malonyl-CoA + Pyruvate <-> Acetyl-CoA + Oxaloacetate | cytoplasm | - | WP_002886928.1 or HK30_RS22415 | -
3HPPD: 3-Hydroxypropionate Dehydrogenase | 3-hydroxypropionate + NAD+ <-> H+ + 3-oxopropanoate + NADH | cytoplasm | 1.1.1.59 | HK30_RS06545 | -
MMSAD5: 3-Oxopropanoate:NADP+ oxidoreductase (decarboxylating, CoA-acetylating) | CoA + 3-oxopropanoate + NADP+ <-> H+ + Malonyl-CoA + NADPH | cytoplasm | - | HK30_RS12615 or WP_004884666.1 or WP_002913227.1 or HK30_RS16505 or WP_002920570.1 | -
AACOAT: Acetoacetyl Coenzyme A:Acetate Coa-Transferase | Acetoacetate + ATP + CoA -> Acetoacetyl-CoA + AMP + Diphosphate | cytoplasm | 6.2.1.16 | (WP_002910904.1 or HK30_RS12980 or WP_004150815.1) and unknown gene | -
MME: methylmalonyl-CoA epimerase | (R)-methylmalonyl-CoA(5-) <-> (S)-methylmalonyl-CoA(5-) | cytoplasm | 5.1.99.1 | HK30_RS12695 | -